One subsystem of Model Exported from COBRA Toolbox (emilpaulitz/PCM), a genome-scale metabolic model of Arabidopsis thaliana: 8 reactions and 20 genes.

reaction | equation | compartment | EC | gene rule | PMID
2-phospho-D-glycerate hydro-lyase (phosphoenolpyruvate-forming) | 2-Phosphoglycerate <-> H2O, water + Phosphoenolpyruvate | chloroplast | 4.2.1.11 | LOC4346906 or LOC4348176 or lcl_NC_029264.1_prot_XP_015612055.1_753 | -
D-glyceraldehyde 3-phosphate:NADP+ oxidoreductase | H2O, water + Nicotinamide adenine dinucleotide phosphate + Glyceraldehyde 3-phosphate -> Nicotinamide adenine dinucleotide phosphate - reduced + 2 H+, proton + 3-Phosphoglycerate | chloroplast | 1.2.1.9, 1.2.1.90 | - | -
ATP:D-fructose-6-phosphate 1-phosphotransferase | Adenosine 5-triphosphate + H+, proton + D-Fructose 6-phosphate -> Adenosine 5-diphosphate + Fructose 1,6-bisphosphate | chloroplast | 2.7.1.11 | LOC4348582 | -
ATP:3-phospho-D-glycerate 1-phosphotransferase | Adenosine 5-triphosphate + 3-Phosphoglycerate <-> Adenosine 5-diphosphate + 3-Phospho-D-glyceroyl phosphate | chloroplast | 2.7.2.3 | LOC4339204 or LOC9268592 or lcl_NC_029256.1_prot_XP_015622294.2_4286 or lcl_NC_029257.1_prot_XP_015625860.1_745 or lcl_NC_029260.1_prot_XP_015639410.1_2526 or lcl_NC_029261.1_prot_XP_015644193.1_2844 | -
Pyr kinase | Adenosine 5-diphosphate + Phosphoenolpyruvate + H+, proton -> Adenosine 5-triphosphate + Pyruvate | chloroplast | 2.7.1.40 | (PKp3 and lcl_NC_029262.1_prot_XP_015647744.1_613) or (lcl_NC_029262.1_prot_XP_015647744.1_613 and PKP-BETA1) | -
D-glyceraldehyde-3-phosphate:NAD+ oxidoreductase (phosphorylating) | Nicotinamide adenine dinucleotide + Orthophosphate + Glyceraldehyde 3-phosphate <-> Nicotinamide adenine dinucleotide - reduced + H+, proton + 3-Phospho-D-glyceroyl phosphate | chloroplast | 1.2.1.12, 1.2.1.59 | lcl_NC_029257.1_prot_XP_015627707.1_763 or lcl_NC_029261.1_prot_XP_015641029.1_2827 | -
D-fructose-1,6-bisphosphate D-glyceraldehyde-3-phosphate-lyase (glycerone-phosphate-forming) | Fructose 1,6-bisphosphate <-> 4 H+, proton + Dihydroxyacetone phosphate + Glyceraldehyde 3-phosphate | chloroplast | 4.1.2.13 | LOC4326074 or LOC4349897 or lcl_NC_029256.1_prot_XP_015643260.1_191 or lcl_NC_029266.1_prot_XP_015616895.1_590 | -
D-glyceraldehyde-3-phosphate aldose-ketose-isomerase | Glyceraldehyde 3-phosphate <-> Dihydroxyacetone phosphate | chloroplast | 5.3.1.1 | LOC4347691 | -

Genes: LOC4346906, LOC4348176, lcl_NC_029264.1_prot_XP_015612055.1_753, LOC4348582, LOC4347691, lcl_NC_029257.1_prot_XP_015627707.1_763, lcl_NC_029261.1_prot_XP_015641029.1_2827, LOC4326074, LOC4349897, lcl_NC_029256.1_prot_XP_015643260.1_191, lcl_NC_029266.1_prot_XP_015616895.1_590, LOC4339204, LOC9268592, lcl_NC_029256.1_prot_XP_015622294.2_4286, lcl_NC_029257.1_prot_XP_015625860.1_745, lcl_NC_029260.1_prot_XP_015639410.1_2526, lcl_NC_029261.1_prot_XP_015644193.1_2844, PKp3, lcl_NC_029262.1_prot_XP_015647744.1_613, PKP-BETA1

Subsystem: MetaCyc:glycolysis IV